A KEGG organism pathway
Organism: Prochlorococcus marinus subsp. marinus CCMP1375 (Prokaryotes > Bacteria > Cyanobacteriota > Prochlorococcus)
Genes are placed on KEGG's reference pathway by orthology. The organism may not use every step.

Genes
* cafA (Pro_1657): Ribonucleases G/E [K08300; EC 3.1.26.12]
* eno (Pro_0235): Enolase [K01689; EC 4.2.1.11]
* pnp (Pro_1307): Ribonuclease PH [K00962; EC 2.7.7.8]
* vacB (Pro_0988): Exoribonuclease R [K12573; EC 3.1.13.1]
* srmB (Pro_1094): Superfamily II DNA/RNA helicase [K05592; EC 5.6.2.7]
* Pro_1812: Metallo-beta-lactamase superfamily hydrolase [K12574; EC 3.1.-.-]
* dnaK (Pro_0938): Molecular chaperone, DnaK [K04043]
* dnaK (Pro_1871): Molecular chaperone, DnaK [K04043]
* groL (Pro_0448): Chaperonin GroEL, HSP60 family [K04077; EC 5.6.1.7]
* groL (Pro_1589): Chaperonin GroEL [K04077; EC 5.6.1.7]
* ppk (Pro_1862): Polyphosphate kinase [K00937; EC 2.7.4.1]
* pcnB (Pro_0334): tRNA nucleotidyltransferase/poly(A) polymerase [K00970; EC 2.7.7.19]

Name of this pathway: RNA degradation - Prochlorococcus marinus subsp. marinus CCMP1375
KEGG pathway pma03018
Class: Genetic Information Processing > Folding, sorting and degradation
